Threonine and Lysine Metabolism in an organism or community that the file does not name
Subsystem of target_model_Cluster14_nrps (kaist-sbml/gem), a genome-scale metabolic model of an organism or community that the file does not name. It holds 18 reactions and 50 genes.

- NAD+ + CoA + 2-Oxoadipate => NADH + CO2 + Glutaryl-CoA in the cytoplasm. 2-Oxoadipate:lipoamde 2-oxidoreductase(decarboxylating and acceptor-succinylating), encoded by (XNR_RS15155 and XNR_RS23280 and XNR_RS15220 and XNR_RS07555) or (XNR_RS28150 and XNR_RS23280) or XNR_RS03340 or XNR_RS23285 or XNR_RS19880.
- FAD + H+ + Glutaryl-CoA => FADH2 + Crotonoyl-CoA + CO2 in the cytoplasm. glutaryl-CoA dehydrogenase (citosol) (EC 1.3.8.6, 1.3.99.7), encoded by XNR_RS27765 or XNR_RS09675 or XNR_RS26855 or XNR_RS02265 or XNR_RS20855 or XNR_RS01085 or XNR_RS00740 or XNR_RS22655 or XNR_RS01475 or XNR_RS20830.
- (S)-3-Hydroxybutanoyl-CoA <=> H2O + Crotonoyl-CoA in the cytoplasm. 3-hydroxyacyl-CoA dehydratase (3-hydroxybutanoyl-CoA) (EC 4.2.1.150, 4.2.1.17, 4.2.1.55), encoded by XNR_RS25980 or XNR_RS07200 or XNR_RS01465 or XNR_RS03780 or XNR_RS02235.
- L-Aspartate + ATP <=> ADP + 4-Phospho-L-aspartate in the cytoplasm. aspartate kinase (EC 2.7.2.4), encoded by XNR_RS13675.
- NADP+ + Phosphate + L-Aspartate 4-semialdehyde <=> H+ + 4-Phospho-L-aspartate + NADPH in the cytoplasm. aspartate-semialdehyde dehydrogenase (EC 1.2.1.11), encoded by XNR_RS21310 or XNR_RS13670.
- L-Homoserine + NADP+ <=> L-Aspartate 4-semialdehyde + H+ + NADPH in the cytoplasm. homoserine dehydrogenase (NADPH) (EC 1.1.1.3), encoded by SCO0420 or XNR_RS07335.
- Pyruvate + L-Aspartate 4-semialdehyde => 2,3-Dihydrodipicolinate + H+ + 2 H2O in the cytoplasm. dihydrodipicolinate synthase, encoded by SCO1889 or XNR_RS05570 or SCO6292.
- 2,3-Dihydrodipicolinate + H+ + NADPH => 2,3,4,5-Tetrahydrodipicolinate + NADP+ in the cytoplasm. dihydrodipicolinate reductase (NADPH) (EC 1.3.1.26), encoded by XNR_RS05595.
- 2,3,4,5-Tetrahydrodipicolinate + H2O + Succinyl-CoA => N-Succinyl-2-L-amino-6-oxoheptanedioate + CoA in the cytoplasm. tetrahydrodipicolinate succinylase (EC 2.3.1.117), encoded by XNR_RS24490.
- N-Succinyl-LL-2,6-diaminoheptanedioate + 2-Oxoglutarate <=> L-Glutamate + N-Succinyl-2-L-amino-6-oxoheptanedioate in the cytoplasm. succinyldiaminopimelate transaminase (EC 2.6.1.17), encoded by XNR_RS05280 or XNR_RS01295 or XNR_RS19335 or XNR_RS05805 or XNR_RS24570 or XNR_RS17625 or XNR_RS05895 or XNR_RS26110.
- L-Homoserine + ATP => O-Phospho-L-homoserine + H+ + ADP in the cytoplasm. homoserine kinase (EC 2.7.1.39), encoded by XNR_RS07325.
- O-Phospho-L-homoserine + H2O => L-Threonine + Phosphate in the cytoplasm. threonine synthase (EC 4.2.3.1), encoded by XNR_RS07330 or XNR_RS11895.
- L-Threonine => Acetaldehyde + Glycine in the cytoplasm. Threonine aldolase, encoded by XNR_RS00430 or XNR_RS06735.
- N-Succinyl-LL-2,6-diaminoheptanedioate + H2O => Succinate + LL-2,6-Diaminoheptanedioate in the cytoplasm. succinyl-diaminopimelate desuccinylase (EC 3.5.1.18), encoded by XNR_RS08275.
- LL-2,6-Diaminoheptanedioate <=> meso-2,6-Diaminoheptanedioate in the cytoplasm. diaminopimelate epimerase (EC 5.1.1.7), encoded by XNR_RS05310.
- meso-2,6-Diaminoheptanedioate + H+ => CO2 + L-Lysine in the cytoplasm. diaminopimelate decarboxylase (EC 4.1.1.20), encoded by XNR_RS07340.
- H+ + L-Lysine => CO2 + 1,5-Diaminopentane in the cytoplasm. lysine decarboxylase (EC 4.1.1.18), encoded by XNR_RS27300.
- L-Allo-threonine => Glycine + Acetaldehyde in the cytoplasm. L-allo-Threonine Aldolase, encoded by XNR_RS00430 or XNR_RS06735.

Genes: XNR_RS15155, XNR_RS23280, XNR_RS15220, XNR_RS07555, XNR_RS28150, XNR_RS03340, XNR_RS23285, XNR_RS19880, XNR_RS21310, XNR_RS13670, XNR_RS13675, XNR_RS07340, XNR_RS05310, XNR_RS05595, SCO1889, XNR_RS05570, SCO6292, XNR_RS25980, XNR_RS07200, XNR_RS01465, XNR_RS03780, XNR_RS02235, XNR_RS27765, XNR_RS09675, XNR_RS26855, XNR_RS02265, XNR_RS20855, XNR_RS01085, XNR_RS00740, XNR_RS22655, XNR_RS01475, XNR_RS20830, SCO0420, XNR_RS07335, XNR_RS07325, XNR_RS27300, XNR_RS08275, XNR_RS05280, XNR_RS01295, XNR_RS19335, XNR_RS05805, XNR_RS24570, XNR_RS17625, XNR_RS05895, XNR_RS26110, XNR_RS24490, XNR_RS00430, XNR_RS06735, XNR_RS07330, XNR_RS11895